One subsystem of Model Exported from COBRA Toolbox (emilpaulitz/PCM), a genome-scale metabolic model of an organism or community that the file does not name: 5 reactions and 1 gene.

- (S)-3-Hydroxy-3-methylglutaryl-CoA => [FA0705] CoA 2:0 [Acetyl coenzyme A] + 4 H+, proton + Acetoacetate in the chloroplast. (S)-3-hydroxy-3-methylglutaryl-CoA acetoacetate-lyase (acetyl-CoA-forming), no gene assigned. Evidence and GPR from Uniprot or BRENDA
- (S)-3-Hydroxy-3-methylglutaryl-CoA => H2O, water + 3-Methylglutaconyl-CoA in the chloroplast. (S)-3-hydroxy-3-methylglutaryl-CoA hydro-lyase (trans-3-methylglutaconyl-CoA-forming), no gene assigned. Evidence and GPR from Uniprot or BRENDA
- alpha-Ketoglutarate, 2-Oxoglutarate + L-Leucine => Glutamate + 4-Methyl-2-oxopentanoate in the chloroplast. L-Leucine:2-oxoglutarate aminotransferase (EC 2.6.1.42), encoded by ATYo_0_3G44970.
- Glutamate + 4-Methyl-2-oxopentanoate => alpha-Ketoglutarate, 2-Oxoglutarate + L-Leucine in the chloroplast. L-Leucine:2-oxoglutarate aminotransferase (reversible) (EC 2.6.1.42), encoded by ATYo_0_3G44970.
- 4-Methyl-2-oxopentanoate + CoA + NAD+ => NADH + 3-Methylbutanoyl-CoA + CO2, carbon dioxide in the chloroplast. 4-methyl-2-oxopentanoate:NAD+ oxidoreductase (CoA-mehtylpropanoylating), no gene assigned. Evidence and GPR from Uniprot or BRENDA

Subsystem: MetaCyc:L-leucine degradation I